One subsystem of AGORA2 Campylobacter jejuni subsp jejuni 04199, a genome-scale metabolic model of Campylobacter jejuni subsp jejuni 04199, version 2.01: 14 reactions and 20 genes.

- Aminoacetaldehyde + H2O + NAD+ <=> Glycine + 2 H+ + NADH in the cytosol. aldehyde dehydrogenase (aminoacetaldehyde, nad[c]) (EC 1.2.1.3), encoded by WP_002864165.1 or WP_002864164.1.
- Acetyl-CoA + Carboxybiotin-carboxyl-carrier protein => Holocarboxylase (biotin covalent bound to Lys residue of apoC) + Malonyl-CoA in the cytosol. Acetyl-CoA:carbon-dioxide ligase (ADP-forming) (EC 6.4.1.2), encoded by CJMHH5_RS04715 and CJMHH5_RS02455.
- Acetate + ATP <=> Acetyl phosphate + ADP in the cytosol. acetate kinase (EC 2.7.2.1), encoded by WP_002852136.1 or CJMHH5_RS07650.
- Acetyl-CoA + phosphate <=> Acetyl phosphate + CoA in the cytosol. phosphotransacetylase (EC 2.3.1.8), encoded by WP_002858635.1 or CJMHH5_RS07645.
- (R)-Acetoin <=> (S)-Acetoin in the cytosol. (R)-Acetoin racemase, encoded by CJMHH5_RS02425 or WP_002858571.1.
- D-Glyceraldehyde + H+ + NADH <=> Glycerol + NAD+ in the cytosol. alcohol dehydrogenase (glycerol) (EC 1.1.1.1), encoded by WP_002864264.1 or CJMHH5_RS05690.
- H2O + (S)-lactaldehyde + NAD+ => 2 H+ + L-lactate + NADH in the cytosol. Lactaldehyde Dehydrogenase (EC 1.2.1.22), encoded by CJMHH5_RS10270 or CJMHH5_RS02205.
- 2 Ferricytochrome c + L-lactate => 2 Ferrocytochrome C + 2 H+ + Pyruvate in the cytosol. L-Lactate dehydrogenase, irreversible, encoded by CJMHH5_RS00685 or WP_002864828.1.
- 2-Oxobutanoate + H+ + Pyruvate => (S)-2-Aceto-2-hydroxybutanoate + CO2 in the cytosol. 2-aceto-2-hydroxybutanoate synthase (EC 2.2.1.6), encoded by WP_002852093.1.
- D-lactate + NAD+ <=> H+ + NADH + Pyruvate in the cytosol. D-Lactate Dehydrogenase (EC 1.1.1.28), no gene assigned.
- Acetyl-CoA + CO2 + Reduced ferredoxin <=> CoA + Oxidized ferredoxin + H+ + Pyruvate in the cytosol. Pyruvate-flavodoxin oxidoreductase (EC 1.2.7.-) (EC 1.2.7.1), encoded by CJMHH5_RS06055 or WP_002851382.1.
- L-lactate + Ubiquinone-8 => Pyruvate + Ubiquinol-8 in the cytosol. L-Lactate dehydrogenase (ubiquinone) (EC 1.1.2.3), encoded by WP_002864828.1 or CJMHH5_RS00685.
- L-lactate + Menaquinone 8 => Menaquinol 8 + Pyruvate in the cytosol. L-Lactate dehydrogenase (menaquinone) (EC 1.1.2.3), encoded by CJMHH5_RS00685 or WP_002864828.1.
- L-malate + NADP+ => CO2 + NADPH + Pyruvate in the cytosol. Malic Enzyme (NADP) (EC 1.1.1.40), encoded by CJMHH5_RS00085.

Genes: WP_002864165.1, WP_002864164.1, CJMHH5_RS04715, CJMHH5_RS02455, WP_002852093.1, WP_002852136.1, CJMHH5_RS07650, CJMHH5_RS02425, WP_002858571.1, WP_002864264.1, CJMHH5_RS05690, CJMHH5_RS10270, CJMHH5_RS02205, CJMHH5_RS00685, WP_002864828.1, CJMHH5_RS00085, CJMHH5_RS06055, WP_002851382.1, WP_002858635.1, CJMHH5_RS07645

Subsystem: Pyruvate metabolism